Peptidoglycan Biosynthesis|Peptidoglycan Biosynthesis 2 in an organism or community that the file does not name
Subsystem of TBepi2754Balanced (celawson87/reverseEcology), a genome-scale metabolic model of an organism or community that the file does not name. It holds 7 reactions and 5 genes.

1. UDP-N-acetylmuramate:L-alanine ligase (ADP-forming) (rxn02286), EC 6.3.2.8
   ATP + L-Alanine + UDP-MurNAc -> ADP + H+ + Phosphate + UDP-N-acetylmuramoyl-L-alanine  (cytoplasm)
   Genes: kb|g.236047.CDS.620

2. UDP-N-acetylmuramoyl-L-alanine:D-glutamate ligase(ADP-forming) (rxn02008), EC 6.3.2.9
   ATP + D-Glutamate + UDP-N-acetylmuramoyl-L-alanine -> ADP + H+ + Phosphate + UDP-N-acetylmuramoyl-L-alanyl-D-glutamate  (cytoplasm)
   Genes: kb|g.236047.CDS.623

3. UDPMurAc(oyl-L-Ala-D-gamma-Glu-L-Lys-D-Ala-D-Ala):undecaprenyl- (rxn03904), EC 2.7.8.13
   UDP-N-acetylmuramoyl-L-alanyl-D-glutamyl-6-carboxy-L-lysyl-D-alanyl- D-alanine + Undecaprenylphosphate <-> UMP + Undecaprenyl-diphospho-N-acetylmuramoyl-L-alanyl-D-glutamyl-meso-2-6-diaminopimeloyl-D-alanyl-D-alanine  (cytoplasm)
   Genes: kb|g.236047.CDS.624

4. UDPMurAc(oyl-L-Ala-D-gamma-Glu-L-Lys-D-Ala-D-Ala):undecaprenyl- (rxn03903), EC 2.7.8.13
   Undecaprenylphosphate + UDPMurAc(oyl-L-Ala-D-gamma-Glu-L-Lys-D-Ala-D-Ala) <-> UMP + MurAc(oyl-L-Ala-D-gamma-Glu-L-Lys-D-Ala-D-Ala)-diphospho- undecaprenol  (cytoplasm)
   Genes: kb|g.236047.CDS.624

5. UDP-N-acetylglucosamine-N-acetylmuramyl-(pentapeptide)pyrophosphoryl-undecaprenol N-acetylglucosamine transferase (rxn03933), EC 2.4.1.227
   UDP-N-acetylglucosamine + MurAc(oyl-L-Ala-D-gamma-Glu-L-Lys-D-Ala-D-Ala)-diphospho- undecaprenol <-> UDP + Undecaprenyl-diphospho-N-acetylmuramoyl-(N-acetylglucosamine)-L-alanyl-gamma-D-glutamyl-L-lysyl-D-alanyl-D-alanine  (cytoplasm)
   Genes: kb|g.236047.CDS.621

6. UDP-N-acetylglucosamine-N-acetylmuramyl-(pentapeptide)pyrophosphoryl-undecaprenol N-acetylglucosamine transferase (rxn03408), EC 2.4.1.227
   UDP-N-acetylglucosamine + Undecaprenyl-diphospho-N-acetylmuramoyl-L-alanyl-D-glutamyl-meso-2-6-diaminopimeloyl-D-alanyl-D-alanine <-> Undecaprenyl-diphospho-N-acetylmuramoyl--N-acetylglucosamine-L-ala-D-glu-meso-2-6-diaminopimeloyl-D-ala-D-ala + UDP  (cytoplasm)
   Genes: kb|g.236047.CDS.621

7. D-AlanineD-Alanine ligase (ADP-forming) (rxn00851), EC 6.3.2.4
   ATP + 2 D-Alanine -> ADP + H+ + Phosphate + Ala-Ala  (cytoplasm)
   Genes: kb|g.236047.CDS.1068